Path2Models BMID000000141208: beta-Alanine metabolism
Organism: Salmonella heidelberg (strain SL476)
9 reactions and 14 genes.
The model assigns no subsystems; reactions are grouped by the KEGG pathway of their KEGG reaction, so a group may be only a fragment of its pathway. Arrows are two-way because the pipeline did not curate directions.

reaction | equation | compartment | EC | gene rule | PMID
S-adenosylmethioninamine:spermidine 3-aminopropyltransferase | H(+) + 5'-S-methyl-5'-thioadenosine + spermine(4+) ⇌ spermidine(3+) + S-adenosylmethioninaminium | intracellular | 2.5.1.16, 2.5.1.22 | SeHA_C0190 | -
Propanoyl-CoA:(acceptor) 2,3-oxidoreductase | H(+) + propionyl-CoA(4-) + FAD ⇌ H(+) + FADH2 + acryloyl-CoA(4-) | intracellular | 1.3.8.7, 1.3.99.3 | SeHA_C0989 | -
3-Hydroxypropionyl-CoA hydro-lyase | H2O + acryloyl-CoA(4-) ⇌ 3-hydroxypropanoyl-CoA(4-) | intracellular | 4.2.1.116, 4.2.1.17 | SeHA_C2630 or SeHA_C4309 or MetaCyc_GH9O_3218_MONOMER | -
beta-alanine:2-oxoglutarate aminotransferase | 3-oxopropanoate + L-glutamate ⇌ beta-alanine zwitterion + 2-oxoglutarate | intracellular | 2.6.1.19, 2.6.1.55 | SeHA_C2972 or MetaCyc_GH9O_3460_MONOMER | -
(R)-Pantoate:beta-alanine ligase (AMP-forming) | H(+) + diphosphate(3-) + AMP + (R)-pantothenate ⇌ beta-alanine zwitterion + ATP + (R)-pantoate | intracellular | 6.3.2.1 | SeHA_C0213 or MetaCyc_GH9O_222_MONOMER | -
L-aspartate 1-carboxy-lyase (beta-alanine-forming) | H(+) + L-aspartate(1-) ⇌ CO(2) + beta-alanine zwitterion | intracellular | 4.1.1.11, 4.1.1.15 | SeHA_C0212 or MetaCyc_GH9O_221_MONOMER | -
L-Alanine:3-oxopropanoate aminotransferase | 3-oxopropanoate + L-alanine zwitterion ⇌ beta-alanine zwitterion + pyruvate | intracellular | 2.6.1.18 | SeHA_C2972 | -
4-aminobutanal:NAD+ 1-oxidoreductase | H2O + 4-ammoniobutanal + NAD(+) ⇌ 2 H(+) + NADH(2-) + 4-aminobutanoate | intracellular | 1.2.1.-, 1.2.1.19, 1.2.1.3 | SeHA_C1777 or MetaCyc_GH9O_1685_MONOMER | -
5,6-Dihydrouracil:NAD+ oxidoreductase | H(+) + NADH(2-) + uracil ⇌ 5,6-dihydrouracil + NAD(+) | intracellular | 1.3.1.1 | MetaCyc_GH9O_827_MONOMER | -